One subsystem of SRR9220139.asm1 (Gibbons-Lab/2021_microbiome_course_data), a genome-scale metabolic model of an organism or community that the file does not name: 9 reactions and 2 genes.
The model file names no subsystems; reactions are grouped by the subsystem or pathway that their identifiers have in BiGG, VMH, KEGG or MetaCyc, so a group may be only a fragment of its pathway.

- FAD + H2O + D Valine + 2 H+ → 3-Methyl-2-oxobutanoate + FADH2 + Ammonium in the cytosol. D Amino acid dehydrogenase  val D, encoded by k141_43_21.
- D-Arginine + FAD + H2O → 2-Oxoarginine + FADH2 + Ammonium in the cytosol. D Amino acid dehydrogenase  arg D, encoded by k141_43_21.
- FAD + H2O + D-Ornithine → 5-Amino-2-oxopentanoate + FADH2 + Ammonium in the cytosol. D Amino acid dehydrogenase  orn D, encoded by k141_43_21.
- FAD + D-Proline → 1-Pyrroline-2-carboxylate + FADH2 in the cytosol. D Amino acid dehydrogenase  pro D, encoded by k141_43_21.
- 1-Pyrroline-2-carboxylate + 2 H+ + NADPH → NADP+ + L-Proline in the cytosol. Delta1 piperideine 2 carboxylate reductase, no gene assigned.
- FAD + H2O + D-Serine → FADH2 + Hydroxypyruvate + Ammonium in the cytosol. D Amino acid dehydrogenase  ser D, encoded by k141_43_21.
- L-Cysteine ⇌ D-Cysteine in the cytosol. Cysteine racemase, encoded by k141_54_20.
- L-Methionine ⇌ D-Methionine in the cytosol. Methionine racemase, encoded by k141_54_20.
- FAD + H2O + D-Methionine → 2-keto-4-methylthiobutyrate + FADH2 + Ammonium in the cytosol. D Amino acid dehydrogenase  D met, encoded by k141_43_21.

Genes: k141_43_21, k141_54_20

Subsystem: Alternate Carbon and Nitrogen source, D Amino acids Metabolism